Fatty acid activation (endoplasmic reticular) in Homo sapiens (part 1 of 3)
Subsystem of ecModel (SysBioChalmers/EnzymeConstrained_humanModels), a genome-scale metabolic model of Homo sapiens. It holds 438 reactions and 4 genes.

- ATP + CoA + oleate -> pmet_HMR_2959 in the endoplasmic reticulum. (arm), encoded by ACSL4 or ACSL3 or ACSL1.
- 0.0095785 prot_O60488 [extracellular] + pmet_HMR_2959 [endoplasmic reticulum] -> AMP [endoplasmic reticulum] + oleoyl-CoA [endoplasmic reticulum] + PPi [endoplasmic reticulum]. (No1), encoded by ACSL4.
- 0.0095785 prot_O95573 [extracellular] + pmet_HMR_2959 [endoplasmic reticulum] -> AMP [endoplasmic reticulum] + oleoyl-CoA [endoplasmic reticulum] + PPi [endoplasmic reticulum]. (No2), encoded by ACSL3.
- 0.0095785 prot_P33121 [extracellular] + pmet_HMR_2959 [endoplasmic reticulum] -> AMP [endoplasmic reticulum] + oleoyl-CoA [endoplasmic reticulum] + PPi [endoplasmic reticulum]. (No3), encoded by ACSL1.
- AMP + lauroyl-CoA + PPi -> pmet_HMR_2942 in the endoplasmic reticulum. (arm), encoded by ACSL4 or ACSL3 or ACSL1.
- 0.00023148 prot_O60488 [extracellular] + pmet_HMR_2942 [endoplasmic reticulum] -> ATP [endoplasmic reticulum] + CoA [endoplasmic reticulum] + lauric acid [endoplasmic reticulum]. (No1), encoded by ACSL4.
- ATP + CoA + lauric acid -> pmet_HMR_2942_REV in the endoplasmic reticulum. (reversible) (arm), encoded by ACSL4 or ACSL3 or ACSL1.
- 0.0095785 prot_O60488 [extracellular] + pmet_HMR_2942_REV [endoplasmic reticulum] -> AMP [endoplasmic reticulum] + lauroyl-CoA [endoplasmic reticulum] + PPi [endoplasmic reticulum]. (reversible) (No1), encoded by ACSL4.
- 0.0095785 prot_O95573 [extracellular] + pmet_HMR_2942_REV [endoplasmic reticulum] -> AMP [endoplasmic reticulum] + lauroyl-CoA [endoplasmic reticulum] + PPi [endoplasmic reticulum]. (reversible) (No2), encoded by ACSL3.
- 0.0095785 prot_P33121 [extracellular] + pmet_HMR_2942_REV [endoplasmic reticulum] -> AMP [endoplasmic reticulum] + lauroyl-CoA [endoplasmic reticulum] + PPi [endoplasmic reticulum]. (reversible) (No3), encoded by ACSL1.
- 0.00023148 prot_O95573 [extracellular] + pmet_HMR_2942 [endoplasmic reticulum] -> ATP [endoplasmic reticulum] + CoA [endoplasmic reticulum] + lauric acid [endoplasmic reticulum]. (No2), encoded by ACSL3.
- 0.00023148 prot_P33121 [extracellular] + pmet_HMR_2942 [endoplasmic reticulum] -> ATP [endoplasmic reticulum] + CoA [endoplasmic reticulum] + lauric acid [endoplasmic reticulum]. (No3), encoded by ACSL1.
- AMP + PPi + tridecanoyl-CoA -> pmet_HMR_2943 in the endoplasmic reticulum. (arm), encoded by ACSL4 or ACSL3 or ACSL1.
- 0.00023148 prot_O60488 [extracellular] + pmet_HMR_2943 [endoplasmic reticulum] -> ATP [endoplasmic reticulum] + CoA [endoplasmic reticulum] + tridecylic acid [endoplasmic reticulum]. (No1), encoded by ACSL4.
- ATP + CoA + tridecylic acid -> pmet_HMR_2943_REV in the endoplasmic reticulum. (reversible) (arm), encoded by ACSL4 or ACSL3 or ACSL1.
- 0.0095785 prot_O60488 [extracellular] + pmet_HMR_2943_REV [endoplasmic reticulum] -> AMP [endoplasmic reticulum] + PPi [endoplasmic reticulum] + tridecanoyl-CoA [endoplasmic reticulum]. (reversible) (No1), encoded by ACSL4.
- 0.0095785 prot_O95573 [extracellular] + pmet_HMR_2943_REV [endoplasmic reticulum] -> AMP [endoplasmic reticulum] + PPi [endoplasmic reticulum] + tridecanoyl-CoA [endoplasmic reticulum]. (reversible) (No2), encoded by ACSL3.
- 0.0095785 prot_P33121 [extracellular] + pmet_HMR_2943_REV [endoplasmic reticulum] -> AMP [endoplasmic reticulum] + PPi [endoplasmic reticulum] + tridecanoyl-CoA [endoplasmic reticulum]. (reversible) (No3), encoded by ACSL1.
- 0.00023148 prot_O95573 [extracellular] + pmet_HMR_2943 [endoplasmic reticulum] -> ATP [endoplasmic reticulum] + CoA [endoplasmic reticulum] + tridecylic acid [endoplasmic reticulum]. (No2), encoded by ACSL3.
- 0.00023148 prot_P33121 [extracellular] + pmet_HMR_2943 [endoplasmic reticulum] -> ATP [endoplasmic reticulum] + CoA [endoplasmic reticulum] + tridecylic acid [endoplasmic reticulum]. (No3), encoded by ACSL1.
- AMP + myristoyl-CoA + PPi -> pmet_HMR_2944 in the endoplasmic reticulum. (arm), encoded by ACSL4 or ACSL3 or ACSL1.
- 0.00023148 prot_O60488 [extracellular] + pmet_HMR_2944 [endoplasmic reticulum] -> ATP [endoplasmic reticulum] + CoA [endoplasmic reticulum] + myristic acid [endoplasmic reticulum]. (No1), encoded by ACSL4.
- ATP + CoA + myristic acid -> pmet_HMR_2944_REV in the endoplasmic reticulum. (reversible) (arm), encoded by ACSL4 or ACSL3 or ACSL1.
- 0.0095785 prot_O60488 [extracellular] + pmet_HMR_2944_REV [endoplasmic reticulum] -> AMP [endoplasmic reticulum] + myristoyl-CoA [endoplasmic reticulum] + PPi [endoplasmic reticulum]. (reversible) (No1), encoded by ACSL4.
- 0.0095785 prot_O95573 [extracellular] + pmet_HMR_2944_REV [endoplasmic reticulum] -> AMP [endoplasmic reticulum] + myristoyl-CoA [endoplasmic reticulum] + PPi [endoplasmic reticulum]. (reversible) (No2), encoded by ACSL3.
- 0.0095785 prot_P33121 [extracellular] + pmet_HMR_2944_REV [endoplasmic reticulum] -> AMP [endoplasmic reticulum] + myristoyl-CoA [endoplasmic reticulum] + PPi [endoplasmic reticulum]. (reversible) (No3), encoded by ACSL1.
- 0.00023148 prot_O95573 [extracellular] + pmet_HMR_2944 [endoplasmic reticulum] -> ATP [endoplasmic reticulum] + CoA [endoplasmic reticulum] + myristic acid [endoplasmic reticulum]. (No2), encoded by ACSL3.
- 0.00023148 prot_P33121 [extracellular] + pmet_HMR_2944 [endoplasmic reticulum] -> ATP [endoplasmic reticulum] + CoA [endoplasmic reticulum] + myristic acid [endoplasmic reticulum]. (No3), encoded by ACSL1.
- 5-tetradecenoyl-CoA + AMP + PPi -> pmet_HMR_2945 in the endoplasmic reticulum. (arm), encoded by ACSL4 or ACSL3 or ACSL1.
- 0.00023148 prot_O60488 [extracellular] + pmet_HMR_2945 [endoplasmic reticulum] -> ATP [endoplasmic reticulum] + CoA [endoplasmic reticulum] + physeteric acid [endoplasmic reticulum]. (No1), encoded by ACSL4.
- ATP + CoA + physeteric acid -> pmet_HMR_2945_REV in the endoplasmic reticulum. (reversible) (arm), encoded by ACSL4 or ACSL3 or ACSL1.
- 0.0095785 prot_O60488 [extracellular] + pmet_HMR_2945_REV [endoplasmic reticulum] -> 5-tetradecenoyl-CoA [endoplasmic reticulum] + AMP [endoplasmic reticulum] + PPi [endoplasmic reticulum]. (reversible) (No1), encoded by ACSL4.
- 0.0095785 prot_O95573 [extracellular] + pmet_HMR_2945_REV [endoplasmic reticulum] -> 5-tetradecenoyl-CoA [endoplasmic reticulum] + AMP [endoplasmic reticulum] + PPi [endoplasmic reticulum]. (reversible) (No2), encoded by ACSL3.
- 0.0095785 prot_P33121 [extracellular] + pmet_HMR_2945_REV [endoplasmic reticulum] -> 5-tetradecenoyl-CoA [endoplasmic reticulum] + AMP [endoplasmic reticulum] + PPi [endoplasmic reticulum]. (reversible) (No3), encoded by ACSL1.
- 0.00023148 prot_O95573 [extracellular] + pmet_HMR_2945 [endoplasmic reticulum] -> ATP [endoplasmic reticulum] + CoA [endoplasmic reticulum] + physeteric acid [endoplasmic reticulum]. (No2), encoded by ACSL3.
- 0.00023148 prot_P33121 [extracellular] + pmet_HMR_2945 [endoplasmic reticulum] -> ATP [endoplasmic reticulum] + CoA [endoplasmic reticulum] + physeteric acid [endoplasmic reticulum]. (No3), encoded by ACSL1.
- (9E)-tetradecenoic acid + ATP + CoA -> pmet_HMR_2946 in the endoplasmic reticulum. (arm), encoded by ACSL4 or ACSL3 or ACSL1.
- 0.0095785 prot_O60488 [extracellular] + pmet_HMR_2946 [endoplasmic reticulum] -> (9E)-tetradecenoyl-CoA [endoplasmic reticulum] + AMP [endoplasmic reticulum] + PPi [endoplasmic reticulum]. (No1), encoded by ACSL4.
- (9E)-tetradecenoyl-CoA + AMP + PPi -> pmet_HMR_2946_REV in the endoplasmic reticulum. (reversible) (arm), encoded by ACSL4 or ACSL3 or ACSL1.
- 0.00023148 prot_O60488 [extracellular] + pmet_HMR_2946_REV [endoplasmic reticulum] -> (9E)-tetradecenoic acid [endoplasmic reticulum] + ATP [endoplasmic reticulum] + CoA [endoplasmic reticulum]. (reversible) (No1), encoded by ACSL4.
- 0.00023148 prot_O95573 [extracellular] + pmet_HMR_2946_REV [endoplasmic reticulum] -> (9E)-tetradecenoic acid [endoplasmic reticulum] + ATP [endoplasmic reticulum] + CoA [endoplasmic reticulum]. (reversible) (No2), encoded by ACSL3.
- 0.00023148 prot_P33121 [extracellular] + pmet_HMR_2946_REV [endoplasmic reticulum] -> (9E)-tetradecenoic acid [endoplasmic reticulum] + ATP [endoplasmic reticulum] + CoA [endoplasmic reticulum]. (reversible) (No3), encoded by ACSL1.
- 0.0095785 prot_O95573 [extracellular] + pmet_HMR_2946 [endoplasmic reticulum] -> (9E)-tetradecenoyl-CoA [endoplasmic reticulum] + AMP [endoplasmic reticulum] + PPi [endoplasmic reticulum]. (No2), encoded by ACSL3.
- 0.0095785 prot_P33121 [extracellular] + pmet_HMR_2946 [endoplasmic reticulum] -> (9E)-tetradecenoyl-CoA [endoplasmic reticulum] + AMP [endoplasmic reticulum] + PPi [endoplasmic reticulum]. (No3), encoded by ACSL1.
- (7Z)-tetradecenoic acid + ATP + CoA -> pmet_HMR_2947 in the endoplasmic reticulum. (arm), encoded by ACSL4 or ACSL3 or ACSL1.
- 0.0095785 prot_O60488 [extracellular] + pmet_HMR_2947 [endoplasmic reticulum] -> (7Z)-tetradecenoyl-CoA [endoplasmic reticulum] + AMP [endoplasmic reticulum] + PPi [endoplasmic reticulum]. (No1), encoded by ACSL4.
- (7Z)-tetradecenoyl-CoA + AMP + PPi -> pmet_HMR_2947_REV in the endoplasmic reticulum. (reversible) (arm), encoded by ACSL4 or ACSL3 or ACSL1.
- 0.00023148 prot_O60488 [extracellular] + pmet_HMR_2947_REV [endoplasmic reticulum] -> (7Z)-tetradecenoic acid [endoplasmic reticulum] + ATP [endoplasmic reticulum] + CoA [endoplasmic reticulum]. (reversible) (No1), encoded by ACSL4.
- 0.00023148 prot_O95573 [extracellular] + pmet_HMR_2947_REV [endoplasmic reticulum] -> (7Z)-tetradecenoic acid [endoplasmic reticulum] + ATP [endoplasmic reticulum] + CoA [endoplasmic reticulum]. (reversible) (No2), encoded by ACSL3.
- 0.00023148 prot_P33121 [extracellular] + pmet_HMR_2947_REV [endoplasmic reticulum] -> (7Z)-tetradecenoic acid [endoplasmic reticulum] + ATP [endoplasmic reticulum] + CoA [endoplasmic reticulum]. (reversible) (No3), encoded by ACSL1.
- 0.0095785 prot_O95573 [extracellular] + pmet_HMR_2947 [endoplasmic reticulum] -> (7Z)-tetradecenoyl-CoA [endoplasmic reticulum] + AMP [endoplasmic reticulum] + PPi [endoplasmic reticulum]. (No2), encoded by ACSL3.
- 0.0095785 prot_P33121 [extracellular] + pmet_HMR_2947 [endoplasmic reticulum] -> (7Z)-tetradecenoyl-CoA [endoplasmic reticulum] + AMP [endoplasmic reticulum] + PPi [endoplasmic reticulum]. (No3), encoded by ACSL1.
- AMP + pentadecanoyl-CoA + PPi -> pmet_HMR_2948 in the endoplasmic reticulum. (arm), encoded by ACSL4 or ACSL3 or ACSL1.
- 0.00023148 prot_O60488 [extracellular] + pmet_HMR_2948 [endoplasmic reticulum] -> ATP [endoplasmic reticulum] + CoA [endoplasmic reticulum] + pentadecylic acid [endoplasmic reticulum]. (No1), encoded by ACSL4.
- ATP + CoA + pentadecylic acid -> pmet_HMR_2948_REV in the endoplasmic reticulum. (reversible) (arm), encoded by ACSL4 or ACSL3 or ACSL1.
- 0.0095785 prot_O60488 [extracellular] + pmet_HMR_2948_REV [endoplasmic reticulum] -> AMP [endoplasmic reticulum] + pentadecanoyl-CoA [endoplasmic reticulum] + PPi [endoplasmic reticulum]. (reversible) (No1), encoded by ACSL4.
- 0.0095785 prot_O95573 [extracellular] + pmet_HMR_2948_REV [endoplasmic reticulum] -> AMP [endoplasmic reticulum] + pentadecanoyl-CoA [endoplasmic reticulum] + PPi [endoplasmic reticulum]. (reversible) (No2), encoded by ACSL3.
- 0.0095785 prot_P33121 [extracellular] + pmet_HMR_2948_REV [endoplasmic reticulum] -> AMP [endoplasmic reticulum] + pentadecanoyl-CoA [endoplasmic reticulum] + PPi [endoplasmic reticulum]. (reversible) (No3), encoded by ACSL1.
- 0.00023148 prot_O95573 [extracellular] + pmet_HMR_2948 [endoplasmic reticulum] -> ATP [endoplasmic reticulum] + CoA [endoplasmic reticulum] + pentadecylic acid [endoplasmic reticulum]. (No2), encoded by ACSL3.
- 0.00023148 prot_P33121 [extracellular] + pmet_HMR_2948 [endoplasmic reticulum] -> ATP [endoplasmic reticulum] + CoA [endoplasmic reticulum] + pentadecylic acid [endoplasmic reticulum]. (No3), encoded by ACSL1.
- AMP + palmitoyl-CoA + PPi -> pmet_HMR_2949 in the endoplasmic reticulum. (arm), encoded by ACSL4 or ACSL3 or ACSL1.
- 0.00023148 prot_O60488 [extracellular] + pmet_HMR_2949 [endoplasmic reticulum] -> ATP [endoplasmic reticulum] + CoA [endoplasmic reticulum] + palmitate [endoplasmic reticulum]. (No1), encoded by ACSL4.
- ATP + CoA + palmitate -> pmet_HMR_2949_REV in the endoplasmic reticulum. (reversible) (arm), encoded by ACSL4 or ACSL3 or ACSL1.
- 0.0095785 prot_O60488 [extracellular] + pmet_HMR_2949_REV [endoplasmic reticulum] -> AMP [endoplasmic reticulum] + palmitoyl-CoA [endoplasmic reticulum] + PPi [endoplasmic reticulum]. (reversible) (No1), encoded by ACSL4.
- 0.0095785 prot_O95573 [extracellular] + pmet_HMR_2949_REV [endoplasmic reticulum] -> AMP [endoplasmic reticulum] + palmitoyl-CoA [endoplasmic reticulum] + PPi [endoplasmic reticulum]. (reversible) (No2), encoded by ACSL3.
- 0.0095785 prot_P33121 [extracellular] + pmet_HMR_2949_REV [endoplasmic reticulum] -> AMP [endoplasmic reticulum] + palmitoyl-CoA [endoplasmic reticulum] + PPi [endoplasmic reticulum]. (reversible) (No3), encoded by ACSL1.
- 0.00023148 prot_O95573 [extracellular] + pmet_HMR_2949 [endoplasmic reticulum] -> ATP [endoplasmic reticulum] + CoA [endoplasmic reticulum] + palmitate [endoplasmic reticulum]. (No2), encoded by ACSL3.
- 0.00023148 prot_P33121 [extracellular] + pmet_HMR_2949 [endoplasmic reticulum] -> ATP [endoplasmic reticulum] + CoA [endoplasmic reticulum] + palmitate [endoplasmic reticulum]. (No3), encoded by ACSL1.
- 7-hexadecenoyl-CoA + AMP + PPi -> pmet_HMR_2951 in the endoplasmic reticulum. (arm), encoded by ACSL4 or ACSL3 or ACSL1.
- 0.00023148 prot_O60488 [extracellular] + pmet_HMR_2951 [endoplasmic reticulum] -> 7-palmitoleic acid [endoplasmic reticulum] + ATP [endoplasmic reticulum] + CoA [endoplasmic reticulum]. (No1), encoded by ACSL4.
- 7-palmitoleic acid + ATP + CoA -> pmet_HMR_2951_REV in the endoplasmic reticulum. (reversible) (arm), encoded by ACSL4 or ACSL3 or ACSL1.
- 0.0095785 prot_O60488 [extracellular] + pmet_HMR_2951_REV [endoplasmic reticulum] -> 7-hexadecenoyl-CoA [endoplasmic reticulum] + AMP [endoplasmic reticulum] + PPi [endoplasmic reticulum]. (reversible) (No1), encoded by ACSL4.
- 0.0095785 prot_O95573 [extracellular] + pmet_HMR_2951_REV [endoplasmic reticulum] -> 7-hexadecenoyl-CoA [endoplasmic reticulum] + AMP [endoplasmic reticulum] + PPi [endoplasmic reticulum]. (reversible) (No2), encoded by ACSL3.
- 0.0095785 prot_P33121 [extracellular] + pmet_HMR_2951_REV [endoplasmic reticulum] -> 7-hexadecenoyl-CoA [endoplasmic reticulum] + AMP [endoplasmic reticulum] + PPi [endoplasmic reticulum]. (reversible) (No3), encoded by ACSL1.
- 0.00023148 prot_O95573 [extracellular] + pmet_HMR_2951 [endoplasmic reticulum] -> 7-palmitoleic acid [endoplasmic reticulum] + ATP [endoplasmic reticulum] + CoA [endoplasmic reticulum]. (No2), encoded by ACSL3.
- 0.00023148 prot_P33121 [extracellular] + pmet_HMR_2951 [endoplasmic reticulum] -> 7-palmitoleic acid [endoplasmic reticulum] + ATP [endoplasmic reticulum] + CoA [endoplasmic reticulum]. (No3), encoded by ACSL1.
- AMP + palmitoleoyl-CoA + PPi -> pmet_HMR_2952 in the endoplasmic reticulum. (arm), encoded by ACSL4 or ACSL3 or ACSL1.
- 0.00023148 prot_O60488 [extracellular] + pmet_HMR_2952 [endoplasmic reticulum] -> ATP [endoplasmic reticulum] + CoA [endoplasmic reticulum] + palmitolate [endoplasmic reticulum]. (No1), encoded by ACSL4.
- ATP + CoA + palmitolate -> pmet_HMR_2952_REV in the endoplasmic reticulum. (reversible) (arm), encoded by ACSL4 or ACSL3 or ACSL1.
- 0.0095785 prot_O60488 [extracellular] + pmet_HMR_2952_REV [endoplasmic reticulum] -> AMP [endoplasmic reticulum] + palmitoleoyl-CoA [endoplasmic reticulum] + PPi [endoplasmic reticulum]. (reversible) (No1), encoded by ACSL4.
- 0.0095785 prot_O95573 [extracellular] + pmet_HMR_2952_REV [endoplasmic reticulum] -> AMP [endoplasmic reticulum] + palmitoleoyl-CoA [endoplasmic reticulum] + PPi [endoplasmic reticulum]. (reversible) (No2), encoded by ACSL3.
- 0.0095785 prot_P33121 [extracellular] + pmet_HMR_2952_REV [endoplasmic reticulum] -> AMP [endoplasmic reticulum] + palmitoleoyl-CoA [endoplasmic reticulum] + PPi [endoplasmic reticulum]. (reversible) (No3), encoded by ACSL1.
- 0.00023148 prot_O95573 [extracellular] + pmet_HMR_2952 [endoplasmic reticulum] -> ATP [endoplasmic reticulum] + CoA [endoplasmic reticulum] + palmitolate [endoplasmic reticulum]. (No2), encoded by ACSL3.
- 0.00023148 prot_P33121 [extracellular] + pmet_HMR_2952 [endoplasmic reticulum] -> ATP [endoplasmic reticulum] + CoA [endoplasmic reticulum] + palmitolate [endoplasmic reticulum]. (No3), encoded by ACSL1.
- AMP + heptadecanoyl-CoA + PPi -> pmet_HMR_2954 in the endoplasmic reticulum. (arm), encoded by ACSL4 or ACSL3 or ACSL1.
- 0.00023148 prot_O60488 [extracellular] + pmet_HMR_2954 [endoplasmic reticulum] -> ATP [endoplasmic reticulum] + CoA [endoplasmic reticulum] + margaric acid [endoplasmic reticulum]. (No1), encoded by ACSL4.
- ATP + CoA + margaric acid -> pmet_HMR_2954_REV in the endoplasmic reticulum. (reversible) (arm), encoded by ACSL4 or ACSL3 or ACSL1.
- 0.0095785 prot_O60488 [extracellular] + pmet_HMR_2954_REV [endoplasmic reticulum] -> AMP [endoplasmic reticulum] + heptadecanoyl-CoA [endoplasmic reticulum] + PPi [endoplasmic reticulum]. (reversible) (No1), encoded by ACSL4.
- 0.0095785 prot_O95573 [extracellular] + pmet_HMR_2954_REV [endoplasmic reticulum] -> AMP [endoplasmic reticulum] + heptadecanoyl-CoA [endoplasmic reticulum] + PPi [endoplasmic reticulum]. (reversible) (No2), encoded by ACSL3.
- 0.0095785 prot_P33121 [extracellular] + pmet_HMR_2954_REV [endoplasmic reticulum] -> AMP [endoplasmic reticulum] + heptadecanoyl-CoA [endoplasmic reticulum] + PPi [endoplasmic reticulum]. (reversible) (No3), encoded by ACSL1.
- 0.00023148 prot_O95573 [extracellular] + pmet_HMR_2954 [endoplasmic reticulum] -> ATP [endoplasmic reticulum] + CoA [endoplasmic reticulum] + margaric acid [endoplasmic reticulum]. (No2), encoded by ACSL3.
- 0.00023148 prot_P33121 [extracellular] + pmet_HMR_2954 [endoplasmic reticulum] -> ATP [endoplasmic reticulum] + CoA [endoplasmic reticulum] + margaric acid [endoplasmic reticulum]. (No3), encoded by ACSL1.
- (10Z)-heptadecenoic acid + ATP + CoA -> pmet_HMR_2955 in the endoplasmic reticulum. (arm), encoded by ACSL4 or ACSL3 or ACSL1.
- 0.0095785 prot_O60488 [extracellular] + pmet_HMR_2955 [endoplasmic reticulum] -> (10Z)-heptadecenoyl-CoA [endoplasmic reticulum] + AMP [endoplasmic reticulum] + PPi [endoplasmic reticulum]. (No1), encoded by ACSL4.
- (10Z)-heptadecenoyl-CoA + AMP + PPi -> pmet_HMR_2955_REV in the endoplasmic reticulum. (reversible) (arm), encoded by ACSL4 or ACSL3 or ACSL1.
- 0.00023148 prot_O60488 [extracellular] + pmet_HMR_2955_REV [endoplasmic reticulum] -> (10Z)-heptadecenoic acid [endoplasmic reticulum] + ATP [endoplasmic reticulum] + CoA [endoplasmic reticulum]. (reversible) (No1), encoded by ACSL4.
- 0.00023148 prot_O95573 [extracellular] + pmet_HMR_2955_REV [endoplasmic reticulum] -> (10Z)-heptadecenoic acid [endoplasmic reticulum] + ATP [endoplasmic reticulum] + CoA [endoplasmic reticulum]. (reversible) (No2), encoded by ACSL3.
- 0.00023148 prot_P33121 [extracellular] + pmet_HMR_2955_REV [endoplasmic reticulum] -> (10Z)-heptadecenoic acid [endoplasmic reticulum] + ATP [endoplasmic reticulum] + CoA [endoplasmic reticulum]. (reversible) (No3), encoded by ACSL1.
- 0.0095785 prot_O95573 [extracellular] + pmet_HMR_2955 [endoplasmic reticulum] -> (10Z)-heptadecenoyl-CoA [endoplasmic reticulum] + AMP [endoplasmic reticulum] + PPi [endoplasmic reticulum]. (No2), encoded by ACSL3.
- 0.0095785 prot_P33121 [extracellular] + pmet_HMR_2955 [endoplasmic reticulum] -> (10Z)-heptadecenoyl-CoA [endoplasmic reticulum] + AMP [endoplasmic reticulum] + PPi [endoplasmic reticulum]. (No3), encoded by ACSL1.
- 9-heptadecenoyl-CoA + AMP + PPi -> pmet_HMR_2956 in the endoplasmic reticulum. (arm), encoded by ACSL4 or ACSL3 or ACSL1.
- 0.00023148 prot_O60488 [extracellular] + pmet_HMR_2956 [endoplasmic reticulum] -> 9-heptadecylenic acid [endoplasmic reticulum] + ATP [endoplasmic reticulum] + CoA [endoplasmic reticulum]. (No1), encoded by ACSL4.
- 9-heptadecylenic acid + ATP + CoA -> pmet_HMR_2956_REV in the endoplasmic reticulum. (reversible) (arm), encoded by ACSL4 or ACSL3 or ACSL1.
- 0.0095785 prot_O60488 [extracellular] + pmet_HMR_2956_REV [endoplasmic reticulum] -> 9-heptadecenoyl-CoA [endoplasmic reticulum] + AMP [endoplasmic reticulum] + PPi [endoplasmic reticulum]. (reversible) (No1), encoded by ACSL4.
- 0.0095785 prot_O95573 [extracellular] + pmet_HMR_2956_REV [endoplasmic reticulum] -> 9-heptadecenoyl-CoA [endoplasmic reticulum] + AMP [endoplasmic reticulum] + PPi [endoplasmic reticulum]. (reversible) (No2), encoded by ACSL3.
- 0.0095785 prot_P33121 [extracellular] + pmet_HMR_2956_REV [endoplasmic reticulum] -> 9-heptadecenoyl-CoA [endoplasmic reticulum] + AMP [endoplasmic reticulum] + PPi [endoplasmic reticulum]. (reversible) (No3), encoded by ACSL1.
- 0.00023148 prot_O95573 [extracellular] + pmet_HMR_2956 [endoplasmic reticulum] -> 9-heptadecylenic acid [endoplasmic reticulum] + ATP [endoplasmic reticulum] + CoA [endoplasmic reticulum]. (No2), encoded by ACSL3.
- 0.00023148 prot_P33121 [extracellular] + pmet_HMR_2956 [endoplasmic reticulum] -> 9-heptadecylenic acid [endoplasmic reticulum] + ATP [endoplasmic reticulum] + CoA [endoplasmic reticulum]. (No3), encoded by ACSL1.
- AMP + PPi + stearoyl-CoA -> pmet_HMR_2957 in the endoplasmic reticulum. (arm), encoded by ACSL4 or ACOT2 or ACSL3 or ACSL1.
- 0.00023148 prot_O60488 [extracellular] + pmet_HMR_2957 [endoplasmic reticulum] -> ATP [endoplasmic reticulum] + CoA [endoplasmic reticulum] + stearate [endoplasmic reticulum]. (No1), encoded by ACSL4.
- ATP + CoA + stearate -> pmet_HMR_2957_REV in the endoplasmic reticulum. (reversible) (arm), encoded by ACSL4 or ACOT2 or ACSL3 or ACSL1.
- 0.0095785 prot_O60488 [extracellular] + pmet_HMR_2957_REV [endoplasmic reticulum] -> AMP [endoplasmic reticulum] + PPi [endoplasmic reticulum] + stearoyl-CoA [endoplasmic reticulum]. (reversible) (No1), encoded by ACSL4.
- 8.4175e-07 prot_P49753 [extracellular] + pmet_HMR_2957_REV [endoplasmic reticulum] -> AMP [endoplasmic reticulum] + PPi [endoplasmic reticulum] + stearoyl-CoA [endoplasmic reticulum]. (reversible) (No2), encoded by ACOT2.
- 0.0095785 prot_O95573 [extracellular] + pmet_HMR_2957_REV [endoplasmic reticulum] -> AMP [endoplasmic reticulum] + PPi [endoplasmic reticulum] + stearoyl-CoA [endoplasmic reticulum]. (reversible) (No3), encoded by ACSL3.
- 0.0095785 prot_P33121 [extracellular] + pmet_HMR_2957_REV [endoplasmic reticulum] -> AMP [endoplasmic reticulum] + PPi [endoplasmic reticulum] + stearoyl-CoA [endoplasmic reticulum]. (reversible) (No4), encoded by ACSL1.
- 0.01462 prot_P49753 [extracellular] + pmet_HMR_2957 [endoplasmic reticulum] -> ATP [endoplasmic reticulum] + CoA [endoplasmic reticulum] + stearate [endoplasmic reticulum]. (No2), encoded by ACOT2.
- 0.00023148 prot_O95573 [extracellular] + pmet_HMR_2957 [endoplasmic reticulum] -> ATP [endoplasmic reticulum] + CoA [endoplasmic reticulum] + stearate [endoplasmic reticulum]. (No3), encoded by ACSL3.
- 0.00023148 prot_P33121 [extracellular] + pmet_HMR_2957 [endoplasmic reticulum] -> ATP [endoplasmic reticulum] + CoA [endoplasmic reticulum] + stearate [endoplasmic reticulum]. (No4), encoded by ACSL1.
- (9E)-octadecenoyl-CoA + AMP + PPi -> pmet_HMR_2961 in the endoplasmic reticulum. (arm), encoded by ACSL4 or ACSL3 or ACSL1.
- 0.00023148 prot_O60488 [extracellular] + pmet_HMR_2961 [endoplasmic reticulum] -> ATP [endoplasmic reticulum] + CoA [endoplasmic reticulum] + elaidate [endoplasmic reticulum]. (No1), encoded by ACSL4.
- ATP + CoA + elaidate -> pmet_HMR_2961_REV in the endoplasmic reticulum. (reversible) (arm), encoded by ACSL4 or ACSL3 or ACSL1.
- 0.0095785 prot_O60488 [extracellular] + pmet_HMR_2961_REV [endoplasmic reticulum] -> (9E)-octadecenoyl-CoA [endoplasmic reticulum] + AMP [endoplasmic reticulum] + PPi [endoplasmic reticulum]. (reversible) (No1), encoded by ACSL4.
- 0.0095785 prot_O95573 [extracellular] + pmet_HMR_2961_REV [endoplasmic reticulum] -> (9E)-octadecenoyl-CoA [endoplasmic reticulum] + AMP [endoplasmic reticulum] + PPi [endoplasmic reticulum]. (reversible) (No2), encoded by ACSL3.
- 0.0095785 prot_P33121 [extracellular] + pmet_HMR_2961_REV [endoplasmic reticulum] -> (9E)-octadecenoyl-CoA [endoplasmic reticulum] + AMP [endoplasmic reticulum] + PPi [endoplasmic reticulum]. (reversible) (No3), encoded by ACSL1.
- 0.00023148 prot_O95573 [extracellular] + pmet_HMR_2961 [endoplasmic reticulum] -> ATP [endoplasmic reticulum] + CoA [endoplasmic reticulum] + elaidate [endoplasmic reticulum]. (No2), encoded by ACSL3.
- 0.00023148 prot_P33121 [extracellular] + pmet_HMR_2961 [endoplasmic reticulum] -> ATP [endoplasmic reticulum] + CoA [endoplasmic reticulum] + elaidate [endoplasmic reticulum]. (No3), encoded by ACSL1.
- (13Z)-octadecenoic acid + ATP + CoA -> pmet_HMR_2962 in the endoplasmic reticulum. (arm), encoded by ACSL4 or ACSL3 or ACSL1.
- 0.0095785 prot_O60488 [extracellular] + pmet_HMR_2962 [endoplasmic reticulum] -> (13Z)-octadecenoyl-CoA [endoplasmic reticulum] + AMP [endoplasmic reticulum] + PPi [endoplasmic reticulum]. (No1), encoded by ACSL4.
- (13Z)-octadecenoyl-CoA + AMP + PPi -> pmet_HMR_2962_REV in the endoplasmic reticulum. (reversible) (arm), encoded by ACSL4 or ACSL3 or ACSL1.
- 0.00023148 prot_O60488 [extracellular] + pmet_HMR_2962_REV [endoplasmic reticulum] -> (13Z)-octadecenoic acid [endoplasmic reticulum] + ATP [endoplasmic reticulum] + CoA [endoplasmic reticulum]. (reversible) (No1), encoded by ACSL4.
- 0.00023148 prot_O95573 [extracellular] + pmet_HMR_2962_REV [endoplasmic reticulum] -> (13Z)-octadecenoic acid [endoplasmic reticulum] + ATP [endoplasmic reticulum] + CoA [endoplasmic reticulum]. (reversible) (No2), encoded by ACSL3.
- 0.00023148 prot_P33121 [extracellular] + pmet_HMR_2962_REV [endoplasmic reticulum] -> (13Z)-octadecenoic acid [endoplasmic reticulum] + ATP [endoplasmic reticulum] + CoA [endoplasmic reticulum]. (reversible) (No3), encoded by ACSL1.
- 0.0095785 prot_O95573 [extracellular] + pmet_HMR_2962 [endoplasmic reticulum] -> (13Z)-octadecenoyl-CoA [endoplasmic reticulum] + AMP [endoplasmic reticulum] + PPi [endoplasmic reticulum]. (No2), encoded by ACSL3.
- 0.0095785 prot_P33121 [extracellular] + pmet_HMR_2962 [endoplasmic reticulum] -> (13Z)-octadecenoyl-CoA [endoplasmic reticulum] + AMP [endoplasmic reticulum] + PPi [endoplasmic reticulum]. (No3), encoded by ACSL1.
- AMP + cis-vaccenoyl-CoA + PPi -> pmet_HMR_2963 in the endoplasmic reticulum. (arm), encoded by ACSL4 or ACSL3 or ACSL1.
- 0.00023148 prot_O60488 [extracellular] + pmet_HMR_2963 [endoplasmic reticulum] -> ATP [endoplasmic reticulum] + cis-vaccenic acid [endoplasmic reticulum] + CoA [endoplasmic reticulum]. (No1), encoded by ACSL4.
- ATP + cis-vaccenic acid + CoA -> pmet_HMR_2963_REV in the endoplasmic reticulum. (reversible) (arm), encoded by ACSL4 or ACSL3 or ACSL1.
- 0.0095785 prot_O60488 [extracellular] + pmet_HMR_2963_REV [endoplasmic reticulum] -> AMP [endoplasmic reticulum] + cis-vaccenoyl-CoA [endoplasmic reticulum] + PPi [endoplasmic reticulum]. (reversible) (No1), encoded by ACSL4.
- 0.0095785 prot_O95573 [extracellular] + pmet_HMR_2963_REV [endoplasmic reticulum] -> AMP [endoplasmic reticulum] + cis-vaccenoyl-CoA [endoplasmic reticulum] + PPi [endoplasmic reticulum]. (reversible) (No2), encoded by ACSL3.
- 0.0095785 prot_P33121 [extracellular] + pmet_HMR_2963_REV [endoplasmic reticulum] -> AMP [endoplasmic reticulum] + cis-vaccenoyl-CoA [endoplasmic reticulum] + PPi [endoplasmic reticulum]. (reversible) (No3), encoded by ACSL1.
- 0.00023148 prot_O95573 [extracellular] + pmet_HMR_2963 [endoplasmic reticulum] -> ATP [endoplasmic reticulum] + cis-vaccenic acid [endoplasmic reticulum] + CoA [endoplasmic reticulum]. (No2), encoded by ACSL3.
- 0.00023148 prot_P33121 [extracellular] + pmet_HMR_2963 [endoplasmic reticulum] -> ATP [endoplasmic reticulum] + cis-vaccenic acid [endoplasmic reticulum] + CoA [endoplasmic reticulum]. (No3), encoded by ACSL1.
- (6Z,9Z)-octadecadienoic acid + ATP + CoA -> pmet_HMR_2964 in the endoplasmic reticulum. (arm), encoded by ACSL4 or ACSL3 or ACSL1.
- 0.0095785 prot_O60488 [extracellular] + pmet_HMR_2964 [endoplasmic reticulum] -> (6Z,9Z)-octadecadienoyl-CoA [endoplasmic reticulum] + AMP [endoplasmic reticulum] + PPi [endoplasmic reticulum]. (No1), encoded by ACSL4.
- (6Z,9Z)-octadecadienoyl-CoA + AMP + PPi -> pmet_HMR_2964_REV in the endoplasmic reticulum. (reversible) (arm), encoded by ACSL4 or ACSL3 or ACSL1.
- 0.00023148 prot_O60488 [extracellular] + pmet_HMR_2964_REV [endoplasmic reticulum] -> (6Z,9Z)-octadecadienoic acid [endoplasmic reticulum] + ATP [endoplasmic reticulum] + CoA [endoplasmic reticulum]. (reversible) (No1), encoded by ACSL4.
- 0.00023148 prot_O95573 [extracellular] + pmet_HMR_2964_REV [endoplasmic reticulum] -> (6Z,9Z)-octadecadienoic acid [endoplasmic reticulum] + ATP [endoplasmic reticulum] + CoA [endoplasmic reticulum]. (reversible) (No2), encoded by ACSL3.
- 0.00023148 prot_P33121 [extracellular] + pmet_HMR_2964_REV [endoplasmic reticulum] -> (6Z,9Z)-octadecadienoic acid [endoplasmic reticulum] + ATP [endoplasmic reticulum] + CoA [endoplasmic reticulum]. (reversible) (No3), encoded by ACSL1.
- 0.0095785 prot_O95573 [extracellular] + pmet_HMR_2964 [endoplasmic reticulum] -> (6Z,9Z)-octadecadienoyl-CoA [endoplasmic reticulum] + AMP [endoplasmic reticulum] + PPi [endoplasmic reticulum]. (No2), encoded by ACSL3.